1952413.0 (lanl/friendlyNets): Fatty acid biosynthesis
Organism: Ruminococcaceae bacterium UBA6392
23 reactions and 10 genes.
The model file names no subsystems; reactions are grouped by the subsystem or pathway that their identifiers have in BiGG, VMH, KEGG or MetaCyc, so a group may be only a fragment of its pathway.

1. (3R)-3-Hydroxybutanoyl-[acyl-carrier-protein] hydro-lyase (rxn05334_c0), EC 2.3.1.85, 2.3.1.86, 4.2.1.58
   (R)-3-Hydroxyoctanoyl-[acyl-carrier protein] ⇌ (2E)-Octenoyl-[acp] + H2O  (cytosol)
   Genes: MCX7658309.1

2. (3R)-3-Hydroxybutanoyl-[acyl-carrier-protein] hydro-lyase (rxn05329_c0), EC 4.2.1.58
   (R)-3-Hydroxybutanoyl-[acyl-carrier protein] ⇌ But-2-enoyl-[acyl-carrier protein] + H2O  (cytosol)
   Genes: MCX7658309.1

3. (3R)-3-Hydroxypalmitoyl-[acyl-carrier-protein] hydro-lyase (rxn05335_c0), EC 2.3.1.85, 2.3.1.86, 4.2.1.59
   HMA ⇌ (2E)-Tetradecenoyl-[acp] + H2O  (cytosol)
   Genes: MCX7658309.1

4. (3R)-3-Hydroxypalmitoyl-[acyl-carrier-protein]:NADP+ oxidoreductase (rxn05336_c0), EC 1.1.1.100, 2.3.1.85, 2.3.1.86
   R-3-hydroxypalmitoyl-acyl-carrierprotein- + NADP ⇌ 3-oxohexadecanoyl-acp + NADPH  (cytosol)
   Genes: MCX7658312.1

5. (3R)-3-Hydroxydodecanoyl-[acyl-carrier-protein]:NADP+ oxidoreductase (rxn05340_c0), EC 1.1.1.100, 2.3.1.85, 2.3.1.86
   D-3-Hydroxydodecanoyl-[acp] + NADP ⇌ NADPH + 3-oxododecanoyl-acp  (cytosol)
   Genes: MCX7658312.1

6. (3R)-3-Hydroxydecanoyl-[acyl-carrier-protein]:NADP+ oxidoreductase (rxn05338_c0), EC 1.1.1.100, 2.3.1.85, 2.3.1.86
   (R)-3-Hydroxydecanoyl-[acyl-carrier protein] + NADP ⇌ 3-oxodecanoyl-acp + NADPH + H+  (cytosol)
   Genes: MCX7658312.1

7. (3R)-3-Hydroxyhexanoyl-[acyl-carrier-protein]:NADP+ oxidoreductase (rxn05337_c0), EC 1.1.1.100, 2.3.1.85, 2.3.1.86
   D-3-Hydroxyhexanoyl-[acp] + NADP ⇌ NADPH + 3-Oxohexanoyl-[acp]  (cytosol)
   Genes: MCX7658312.1

8. (3R)-3-Hydroxybutanoyl-[acyl-carrier-protein] hydro-lyase (rxn05330_c0), EC 2.3.1.85, 2.3.1.86, 4.2.1.58
   D-3-Hydroxyhexanoyl-[acp] ⇌ (2E)-Hexenoyl-[acp] + H2O  (cytosol)
   Genes: MCX7658309.1

9. (3R)-3-Hydroxybutanoyl-[acyl-carrier protein]:NADP+ oxidoreductase (rxn05339_c0), EC 1.1.1.100, 2.3.1.85, 2.3.1.86
   NADP + (R)-3-Hydroxybutanoyl-[acyl-carrier protein] ⇌ NADPH + Acetoacetyl-ACP  (cytosol)
   Genes: MCX7658312.1

10. (3R)-3-Hydroxytetradecanoyl-[acyl-carrier-protein]:NADP+ oxidoreductase (rxn05342_c0), EC 1.1.1.100, 2.3.1.85, 2.3.1.86
   NADP + HMA ⇌ NADPH + 3-oxotetradecanoyl-acp  (cytosol)
   Genes: MCX7658312.1

11. (3R)-3-Hydroxybutanoyl-[acyl-carrier-protein] hydro-lyase (rxn05331_c0), EC 2.3.1.85, 2.3.1.86, 4.2.1.58
   D-3-Hydroxydodecanoyl-[acp] ⇌ (2E)-Dodecenoyl-[acp] + H2O  (cytosol)
   Genes: MCX7658309.1

12. Acetyl-CoA:carbon-dioxide ligase (ADP-forming) (rxn00533_c0), EC 6.4.1.2
   ATP + Acetyl-CoA + H2CO3 → ADP + Phosphate + H+ + Malonyl-CoA  (cytosol)
   Genes: MCX7657593.1 or MCX7658749.1 or MCX7658723.1 or MCX7658749.1 or MCX7657288.1

13. Malonyl-CoA:[acyl-carrier-protein] S-malonyltransferase (rxn05465_c0), EC 2.3.1.39, 2.3.1.85, 2.3.1.86
   H+ + Malonyl-CoA + ACP ⇌ CoA + Malonyl-acyl-carrierprotein-  (cytosol)
   Genes: MCX7657592.1 or MCX7658680.1

14. butyryl-[acyl-carrier protein]:malonyl-[acyl-carrier-protein] C-acyltransferase (decarboxylating) (rxn05346_c0), EC 2.3.1.179, 2.3.1.180, 2.3.1.41
   Butyryl-ACP + Malonyl-acyl-carrierprotein- → 3-Oxohexanoyl-[acp] + CO2 + ACP  (cytosol)
   Genes: MCX7658311.1

15. acetyl-CoA:[acyl-carrier-protein] S-acetyltransferase (rxn05349_c0), EC 2.3.1.179, 2.3.1.180, 2.3.1.38
   Acetyl-CoA + ACP ⇌ CoA + Acetyl-ACP  (cytosol)
   Genes: MCX7657592.1

16. Acyl-[acyl-carrier-protein]:malonyl-[acyl-carrier-protein] C-acyltransferase (decarboxylating) (rxn05347_c0), EC 2.3.1.179, 2.3.1.180, 2.3.1.41
   Acetyl-ACP + Malonyl-acyl-carrierprotein- → CO2 + Acetoacetyl-ACP + ACP  (cytosol)
   Genes: MCX7658311.1

17. hexanoyl-[acyl-carrier protein]:malonyl-[acyl-carrier-protein] C-acyltransferase (decarboxylating) (rxn05350_c0), EC 2.3.1.179, 2.3.1.180, 2.3.1.41
   Hexanoyl-ACP + H+ + Malonyl-acyl-carrierprotein- → 3-oxooctanoyl-acp + CO2 + ACP  (cytosol)
   Genes: MCX7658311.1

18. (3R)-3-Hydroxyoctanoyl-[acyl-carrier-protein]:NADP+ oxidoreductase (rxn05341_c0), EC 1.1.1.100, 2.3.1.85, 2.3.1.86
   NADP + (R)-3-Hydroxyoctanoyl-[acyl-carrier protein] ⇌ NADPH + H+ + 3-oxooctanoyl-acp  (cytosol)
   Genes: MCX7658312.1

19. FabH (rxn08766_c0), EC 2.3.1.180
   Acetyl-CoA + Malonyl-acyl-carrierprotein- → Acetoacetyl-ACP + CoA + CO2  (cytosol)
   Genes: MCX7658679.1

20. Decanoyl-[acyl-carrier protein]:malonyl-[acyl-carrier-protein] C-acyltransferase (decarboxylating) (rxn05348_c0), EC 2.3.1.179, 2.3.1.180, 2.3.1.41
   Decanoyl-ACP + Malonyl-acyl-carrierprotein- → 3-oxododecanoyl-acp + CO2 + ACP  (cytosol)
   Genes: MCX7658311.1

21. dodecanoyl-[acyl-carrier-protein]:malonyl-[acyl-carrier-protein] C-acyltransferase (decarboxylating) (rxn05345_c0), EC 2.3.1.179, 2.3.1.180, 2.3.1.41
   Dodecanoyl-ACP + Malonyl-acyl-carrierprotein- → 3-oxotetradecanoyl-acp + CO2 + ACP  (cytosol)
   Genes: MCX7658311.1

22. Tetradecanoyl-[acyl-carrier protein]:malonyl-[acyl-carrier-protein] C-acyltransferase (decarboxylating) (rxn05344_c0), EC 2.3.1.179, 2.3.1.180, 2.3.1.41
   Myristoyl-ACP + Malonyl-acyl-carrierprotein- → CO2 + 3-oxohexadecanoyl-acp + ACP  (cytosol)
   Genes: MCX7658311.1

23. Octanoyl-[acyl-carrier protein]:malonyl-[acyl-carrier-protein] C-acyltransferase (decarboxylating) (rxn05343_c0), EC 2.3.1.179, 2.3.1.180, 2.3.1.41
   Octanoyl-ACP + Malonyl-acyl-carrierprotein- → CO2 + 3-oxodecanoyl-acp + ACP  (cytosol)
   Genes: MCX7658311.1

Genes: MCX7658309.1, MCX7658311.1, MCX7658679.1, MCX7658312.1, MCX7657592.1, MCX7658680.1, MCX7657593.1, MCX7658749.1, MCX7658723.1, MCX7657288.1